One subsystem of L_paracasei (cdanielmachado/carveme_paper), a genome-scale metabolic model of an organism or community that the file does not name: 7 reactions and 1 gene.
The model file names no subsystems; reactions are grouped by the subsystem or pathway that their identifiers have in BiGG, VMH, KEGG or MetaCyc, so a group may be only a fragment of its pathway.

- H+ + NADH + O2 + 4-Hydroxyphenylacetate -> H2O + NAD+ + 3-4-Dihydroxyphenylacetate in the cytosol. 4 hydroxyphenylacetate 3 monooxygenase nadh (EC 1.14.14.9), no gene assigned.
- O2 + 3-4-Dihydroxyphenylacetate -> H+ + 2-Hydroxy-5-carboxymethylmuconate-Semialdehyde in the cytosol. 3 4 dihydroxyphenylacetate 2 3 dioxygenase (EC 1.13.11.15), no gene assigned.
- H2O + NAD+ + 2-Hydroxy-5-carboxymethylmuconate-Semialdehyde -> 2 H+ + NADH + 5-Carboxymethyl-2-hydroxymuconate in the cytosol. 4 carboxy 2 hydroxymuconate 6 semialdehyde dehydrogenase (EC 1.2.1.60), encoded by ATCCSD5275_00688.
- 5-Carboxymethyl-2-hydroxymuconate -> 5-Carboxy-2-oxohept-3-enedioate in the cytosol. 5 carboxymethyl 2 hydroxymuconate delta isomerase (EC 5.3.3.10), no gene assigned.
- H+ + 5-Carboxy-2-oxohept-3-enedioate -> CO2 + 2-Hydroxyhepta-2-4-dienedioate in the cytosol. 5 carboxy 2 oxohept 3 enedioate decarboxylation, no gene assigned.
- H2O + 2-Hydroxyhepta-2-4-dienedioate -> 4-Hydroxy-2-ketopimelate in the cytosol. 2hh24dd hydratase, no gene assigned.
- 4-Hydroxy-2-ketopimelate -> Pyruvate + Succinic semialdehyde in the cytosol. 4h2kpi Lyase (EC 4.1.2.52), no gene assigned.

Subsystem: 4 hydroxyphenylacetate catabolism